One subsystem of blankName (saracardoso/Metabolic_Models), a genome-scale metabolic model of Homo sapiens: 30 reactions and 32 genes.

1. MAR08545, EC 1.13.11.-
   arachidonate + O2 => 12(R)-HPETE  (cytosol)
   Genes: ALOX12B
   KEGG R07038; MetaNetX MNXR95778

2. MAR08546
   (13E)-11alpha-hydroxy-9,15-dioxoprost-13-enoate + H+ + NADPH <=> NADP+ + prostaglandin E1  (cytosol)
   Genes: DHRS4 or CBR1 or CBR3
   KEGG R04552; MetaNetX MNXR96490

3. MAR08547
   H2O + leukotriene C4 => glycine + leukotriene F4  (cytosol)
   Rhea 50743, 50740; MetaNetX MNXR101247 Closed in the default model.

4. MAR08552
   H2O + LTD4 <=> glycine + leukotriene E4  (cytosol)
   KEGG R05055; MetaNetX MNXR101249

5. MAR08549
   H2O + leukotriene F4 <=> glutamate + leukotriene E4  (cytosol)
   KEGG R05207; MetaNetX MNXR100135

6. MAR08550, EC 4.4.1.20
   GSH + leukotriene A4 => leukotriene C4  (endoplasmic reticulum)
   Genes: LTC4S
   Rhea 17619, 17617; KEGG R03059; MetaNetX MNXR101248

7. MAR08548, EC 2.3.2.2
   H2O + leukotriene C4 <=> glutamate + LTD4  (endoplasmic reticulum)
   Genes: GGT5 or GGT1 or GGTLC2 or GGT7 or GGT2P or GGTLC1 or GGT6
   KEGG R09875; MetaNetX MNXR100134

8. MAR08554, EC 1.14.14.1
   arachidonate + H+ + NADPH + O2 => 12-hydroxy-arachidonate + H2O + NADP+  (endoplasmic reticulum)
   Genes: CYP2F1
   MetaNetX MNXR102289

9. MAR08555, EC 1.14.14.1
   arachidonate + H+ + NADPH + O2 => 18-hydroxy-arachidonate + H2O + NADP+  (endoplasmic reticulum)
   Genes: CYP4F8
   MetaNetX MNXR102293

10. MAR08556, EC 1.14.14.1
   arachidonate + H+ + NADPH + O2 => 10-HETE + H2O + NADP+  (endoplasmic reticulum)
   Genes: CYP4F12
   MetaNetX MNXR102290

11. MAR08557, EC 1.14.99.1
   arachidonate + H+ + NADPH + 2 O2 => H2O + NADP+ + prostaglandin H2  (cytosol)
   Genes: PTGS2 or PTGS1
   MetaNetX MNXR102588 Closed in the default model.

12. MAR08558, EC 1.14.99.1
   arachidonate + H+ + NADPH + 2 O2 => H2O + NADP+ + prostaglandin H2  (endoplasmic reticulum)
   Genes: PTGS2 or PTGS1
   MetaNetX MNXR102588 Closed in the default model.

13. MAR08559, EC 5.3.99.2
   prostaglandin D2 <=> prostaglandin H2  (endoplasmic reticulum)
   Genes: PTGDS or HPGDS
   Rhea 10603, 10600; KEGG R02266; MetaNetX MNXR102533

14. MAR08560, EC 5.3.99.3
   prostaglandin E2 => prostaglandin H2  (endoplasmic reticulum)
   Genes: PTGES3 or PTGES2 or PTGES
   Rhea 12896, 12893; KEGG R02265; MetaNetX MNXR102534 Closed in the default model.

15. MAR08561
   20-OH-LTB4 + O2 => 20-COOH-LTB4 + H+ + H2O  (endoplasmic reticulum)
   MetaNetX MNXR102299

16. Cytochrome P450 Leukotriene B4
   20-OH-LTB4 + NADPH + 1.5 O2 => 20-COOH-LTB4 + 2 H2O + NADP+  (endoplasmic reticulum)
   Evidence: PMID 11160764, 2172735, 3001504
   MetaNetX MNXR102299 Closed in the default model.

17. RE2078M
   prostaglandin E2 => H2O + prostaglandin A2  (mitochondria)
   Evidence: PMID 10200320, 234423
   Rhea 50539, 50536; MetaNetX MNXR103605 Closed in the default model.

18. Long-Chain-Fatty-Acid- Coenzyme A Ligase, EC 6.2.1.3
   6,7-dihydro-5-oxo-12-epi-LTB4 + ATP + CoA <=> 5-oxo-12(R)-hydroxy-eicosa-(8E,10E,14Z)-trienoyl-CoA + AMP + PPi  (mitochondria)
   Genes: ACSL4 or ACSL3 or ACSL1 or ACSL6 or ACSL5
   Evidence: PMID 9784915
   MetaNetX MNXR103874

19. Long-Chain-Fatty-Acid- Coenzyme A Ligase, EC 6.2.1.3
   6,7-dihydro-5-oxo-12-epi-LTB4 + ATP + CoA <=> 5-oxo-12(R)-hydroxy-eicosa-(8E,10E,14Z)-trienoyl-CoA + AMP + PPi  (endoplasmic reticulum)
   Genes: ACSL4 or ACSL3 or SLC27A2 or ACSL1 or ACSL6 or ACSL5
   Evidence: PMID 9784915
   MetaNetX MNXR103874

20. Long-Chain-Fatty-Acid- Coenzyme A Ligase, EC 6.2.1.3
   6,7-dihydro-5-oxo-12-epi-LTB4 + ATP + CoA <=> 5-oxo-12(R)-hydroxy-eicosa-(8E,10E,14Z)-trienoyl-CoA + AMP + PPi  (peroxisome)
   Genes: ACSL4 or ACSL3 or SLC27A2 or ACSL1 or ACSL6 or ACSL5
   Evidence: PMID 9784915
   MetaNetX MNXR103874

21. RE3421R
   prostaglandin J2 => delta-12-prostaglandin J2  (endoplasmic reticulum)
   Evidence: PMID 11786541, 8521498
   MetaNetX MNXR103894 Closed in the default model.

22. Leukotriene-B4 20-Monooxygenase, EC 1.14.13.30
   10,11-dihydro-12-epi-LTB4 + H+ + NADPH + O2 => 20-OH-10,11-dihydro-LTB4 + H2O + NADP+  (cytosol)
   Evidence: PMID 8244977, 9862787
   MetaNetX MNXR103902

23. Leukotriene-B4 20-Monooxygenase, EC 1.14.13.30
   H+ + NADPH + O2 + 10,11-dihydro-12-epi-LTB4 => 20-OH-10,11-dihydro-LTB4 + H2O + NADP+  (endoplasmic reticulum)
   Genes: CYP4F22 or CYP4F2 or CYP4F3
   Evidence: PMID 8244977, 9862787
   MetaNetX MNXR103902

24. Long-Chain-Fatty-Acid- Coenzyme A Ligase, EC 6.2.1.3
   10,11-dihydro-12-epi-LTB4 + ATP + CoA <=> 10,11-dihydro-LTB4-CoA + AMP + PPi  (mitochondria)
   Genes: ACSL4 or ACSL3 or ACSL1 or ACSL6 or ACSL5
   Evidence: PMID 9784915
   MetaNetX MNXR103911

25. Long-Chain-Fatty-Acid- Coenzyme A Ligase, EC 6.2.1.3
   ATP + CoA + 10,11-dihydro-12-epi-LTB4 <=> 10,11-dihydro-LTB4-CoA + AMP + PPi  (endoplasmic reticulum)
   Genes: ACSL4 or ACSL3 or SLC27A2 or ACSL1 or ACSL6 or ACSL5
   Evidence: PMID 9784915
   MetaNetX MNXR103911

26. Long-Chain-Fatty-Acid- Coenzyme A Ligase, EC 6.2.1.3
   10,11-dihydro-12-epi-LTB4 + ATP + CoA <=> 10,11-dihydro-LTB4-CoA + AMP + PPi  (peroxisome)
   Genes: ACSL4 or ACSL3 or SLC27A2 or ACSL1 or ACSL6 or ACSL5
   Evidence: PMID 9784915
   MetaNetX MNXR103911

27. RE3452C
   3 arachidonate + 5 H+ + 5 O2- => 3 12-peroxy-(5Z,8Z,10E,14Z)-eicosatetraenoate + 4 H2O  (cytosol)
   Evidence: PMID 2123555

28. RE3490C, EC 3.1.2.2
   15(S)-HPETE => 15(S)-HEPE + H2O  (cytosol)
   Evidence: PMID 11034610
   MetaNetX MNXR103924 Closed in the default model.

29. Formation of 15-Keto-Prostaglandin F2A, EC 1.1.1.141, 1.1.1.196
   NAD+ + prostaglandin F2alpha <=> H+ + NADH + 15-Keto-Prostaglandin F2A  (cytosol)
   Genes: HPGD
   Evidence: PMID 21962087

30. Formation of Thromboxane B2
   H2O + thromboxane A2 <=> thromboxane B2  (cytosol)
   Evidence: PMID 21962087
   MetaNetX MNXR104982

Subsystem: Eicosanoid metabolism